Cardiolipin Biosynthesis CL(i-13:0/a-17:0/i-20:0/i-15:0) (SMP0056171, PW057089)

Organism: Homo sapiens
Category: Disease

Reactions and transport
1. NADH + Dihydroxyacetone phosphate + Hydrogen Ion => NAD + Glycerol 3-phosphate; enzyme: Glycerol-3-phosphate dehydrogenase [NAD(+)], cytoplasmic (GPD1)
2. Isotridecanoyl-CoA + Glycerol 3-phosphate => Coenzyme A + LPA(i-13:0/0:0); enzyme: Glycerol-3-phosphate acyltransferase 1, mitochondrial (GPAM)
3. Anteisoheptadecanoyl-CoA + LPA(i-13:0/0:0) => Coenzyme A + PA(i-13:0/a-17:0); enzyme: 1-acyl-sn-glycerol-3-phosphate acyltransferase epsilon (AGPAT5)
4. Cytidine triphosphate + PA(i-13:0/a-17:0) => CDP-DG(i-13:0/a-17:0) + Pyrophosphate; enzyme: Phosphatidate cytidylyltransferase 2 (CDS2); EC 2.7.7.41
5. CDP-DG(i-13:0/a-17:0) + Glycerol 3-phosphate => Cytidine monophosphate + PGP(i-13:0/a-17:0); enzyme: CDP-diacylglycerol--glycerol-3-phosphate 3-phosphatidyltransferase, mitochondrial (PGS1); EC 2.7.8.5
6. Water + PGP(i-13:0/a-17:0) => PG(i-13:0/a-17:0) + Phosphate; enzyme: Phosphatidylglycerophosphatase and protein-tyrosine phosphatase 1 (PTPMT1)
7. CDP-DG(i-20:0/i-15:0) + PG(i-13:0/a-17:0) => Cytidine monophosphate + CL(i-13:0/a-17:0/i-20:0/i-15:0); enzyme: Cardiolipin synthase (CRLS1)

Linked pathways
Glycolysis via Dihydroxyacetone phosphate

Proteins
Phosphatidate cytidylyltransferase 2 (CDS2, O95674); Cardiolipin synthase (CRLS1, Q9UJA2); CDP-diacylglycerol--glycerol-3-phosphate 3-phosphatidyltransferase, mitochondrial (PGS1, Q32NB8); Glycerol-3-phosphate acyltransferase 1, mitochondrial (GPAM, Q9HCL2); Glycerol-3-phosphate dehydrogenase [NAD(+)], cytoplasmic (GPD1, P21695); Phosphatidylglycerophosphatase and protein-tyrosine phosphatase 1 (PTPMT1, Q8WUK0); 1-acyl-sn-glycerol-3-phosphate acyltransferase epsilon (AGPAT5, Q9NUQ2)

Metabolites
Anteisoheptadecanoyl-CoA; CDP-DG(i-13:0/a-17:0); CDP-DG(i-20:0/i-15:0); CL(i-13:0/a-17:0/i-20:0/i-15:0); Coenzyme A; Cytidine monophosphate; Cytidine triphosphate; Dihydroxyacetone phosphate; Glycerol 3-phosphate; Hydrogen Ion; Isotridecanoyl-CoA; LPA(i-13:0/0:0); NAD; NADH; PA(i-13:0/a-17:0); PG(i-13:0/a-17:0); PGP(i-13:0/a-17:0); Phosphate; Pyrophosphate; Water

Summary
Cardiolipin (CL) is an important component of the inner mitochondrial membrane where it constitutes about 20% of the total lipid composition. It is essential for the optimal function of numerous enzymes that are involved in mitochondrial energy metabolism. (Wikipedia) Cardiolipin biosynthesis occurs mainly in the mitochondria, but there also exists an alternative synthesis route for CDP-diacylglycerol that takes place in the endoplasmic reticulum. This second route may supplement this pathway. All membrane-localized enzymes are coloured dark green in the image. First, dihydroxyacetone phosphate (or glycerone phosphate) from glycolysis is used by the cytosolic enzyme glycerol-3-phosphate dehydrogenase [NAD(+)] to synthesize sn-glycerol 3-phosphate. Second, the mitochondrial outer membrane enzyme glycerol-3-phosphate acyltransferase esterifies an acyl-group to the sn-1 position of sn-glycerol 3-phosphate to form 1-acyl-sn-glycerol 3-phosphate (lysophosphatidic acid or LPA). Third, the enzyme 1-acyl-sn-glycerol-3-phosphate acyltransferase converts LPA into phosphatidic acid (PA or 1,2-diacyl-sn-glycerol 3-phosphate) by esterifying an acyl-group to the sn-2 position of the glycerol backbone. PA is then transferred to the inner mitochondrial membrane to continue cardiolipin synthesis. Fourth, magnesium-dependent phosphatidate cytidylyltransferase catalyzes the conversion of PA into CDP-diacylglycerol. Fifth, CDP-diacylglycerol--glycerol-3-phosphate 3-phosphatidyltransferase synthesizes phosphatidylglycerophosphate (PGP). Sixth, phosphatidylglycerophosphatase and protein-tyrosine phosphatase dephosphorylates PGP to form phosphatidylglycerol (PG). Last, cardiolipin synthase catalyzes the synthesis of cardiolipin by transferring a phosphatidyl group from a second CDP-diacylglycerol to PG. It requires a divalent metal cation cofactor. Newly synthesized cardiolipins undergo remodeling, a process carried out by the enzyme tafazzin. A mutated tafazzin gene disrupts this post-synthetic remodeling and causes Barth syndrome (BTHS), an X-linked human disease (PMID: 16973164). BTHS patients seem to lack acyl specificity and consequently, many potential cardiolipin species can exist (PMID: 16226238).

References
PMID 16678169, PMID 21173190, PMID 22409430, PMID 18238778, PMID 16460752, PMID 24549054, PMID 7772607, PMID 14702039, PMID 17974005